Published model iAbaylyiV4: superoxide radicals degradation
Organism: Acinetobacter baylyi ADP1
2 reactions and 4 genes.
The model file names no subsystems; reactions are grouped by the subsystem or pathway that their identifiers have in BiGG, VMH, KEGG or MetaCyc, so a group may be only a fragment of its pathway.

1. superoxide dismutase (SUPEROX-DISMUT-RXN)
   2 h+ + 2 o2- -> h2o2 + o2  (cytosol)
   Genes: ACIAD_RS04930 or ACIAD_RS06205 or ACIAD_RS09510

2. catalase (CATAL-RXN)
   2 h2o2 -> o2 + 2 h2o  (cytosol)
   Genes: ACIAD_RS02075